Path2Models BMID000000141311: Fatty acid biosynthesis
Organism: Treponema pallidum subsp. pallidum (strain SS14)
1 reaction and 1 gene.
The model assigns no subsystems; reactions are grouped by the KEGG pathway of their KEGG reaction, so a group may be only a fragment of its pathway. Arrows are two-way because the pipeline did not curate directions.

reaction | equation | compartment | EC | gene rule | PMID
Palmitate:CoA ligase (AMP-forming) | diphosphate(3-) + AMP + palmitoyl-CoA ⇌ palmitate + CoA + ATP | intracellular | 6.2.1.12, 6.2.1.3 | TPASS_0145 | -